AGORA2 Salmonella enterica subsp enterica serovar Paratyphi A str ATCC 9150: Pyrimidine catabolism
Organism: Salmonella enterica subsp enterica serovar Paratyphi A str ATCC 9150
16 reactions and 21 genes.

- 2-Deoxy-5-hydroxymethylcytidine-5-diphosphate + ATP ⇌ 2-Deoxy-5-hydroxymethylcytidine-5-triphosphate + ADP in the cytosol. ATP:2-deoxy-5-hydroxymethylcytidine-5-diphosphate phosphotransferase, encoded by WP_000963846.1.
- cytosine + H2O + H+ → Ammonium + uracil in the cytosol. Cytosine Deaminase (EC 3.5.4.1), encoded by WP_023211759.1 or SEEPA511_RS02540. Rhea 20608; KEGG R00974; MetaNetX MNXR96927.
- phosphate + Uridine ⇌ alpha-D-Ribose 1-phosphate + uracil in the cytosol. Pyrimidine-Nucleoside Phosphorylase (Uracil) (EC 2.4.2.2, 2.4.2.3), encoded by WP_000045169.1 or WP_001182428.1 or SEEPA511_RS22600. Rhea 24391; KEGG R01876; MetaNetX MNXR103377.
- dCTP + 2 H2O → dUMP + Ammonium + Diphosphate in the cytosol. dCTP aminohydrolase (dUMP-forming), encoded by WP_000553534.1 or SEEPA511_RS15845. MetaNetX MNXR93919.
- dUMP + H2O → Deoxyuridine + phosphate in the cytosol. 5-Nucleotidase (dUMP) (EC 3.1.3.5, 3.1.3.89), encoded by (SEEPA511_RS19150 or SEEPA511_RS21895 or SEEPA511_RS07270) or SEEPA511_RS04775. Rhea 29358; KEGG R02102; MetaNetX MNXR102028.
- 5,6-dihydrouracil + H2O → N-carbamoyl-beta-alaninate + H+ in the cytosol. Dihydropyrimidinase (5, 6-Dihydrouracil) (EC 3.5.2.2), encoded by SEEPA511_RS17305. Rhea 16124; KEGG R02269; MetaNetX MNXR97432.
- 5,6-dihydrothymine + H2O → 3-Ureidoisobutyrate + H+ in the cytosol. Dihydropyrimidinase (Dihydrothymine) (EC 3.5.2.2), encoded by SEEPA511_RS17305. MetaNetX MNXR97433.
- dUTP + H2O → dUMP + H+ + Diphosphate in the cytosol. DUTP Diphosphatase (EC 3.6.1.-, 3.6.1.23, 3.6.1.9), encoded by (SEEPA511_RS00545 or WP_000976078.1) or (SEEPA511_RS03215 or WP_011233093.1 or WP_001281926.1). Rhea 10251; KEGG R02100; MetaNetX MNXR97822.
- 5-Methylcytosine + H2O + H+ → Ammonium + Thymine in the cytosol. 5-Methylcytosine aminohydrolase (EC 3.5.4.1), encoded by WP_023211759.1 or SEEPA511_RS02540. MetaNetX MNXR83288.
- phosphate + Thymidine ⇌ 2-Deoxy-D-ribose 1-phosphate + Thymine in the cytosol. Thymidine Phosphorylase (EC 2.4.2.2, 2.4.2.4), encoded by WP_000477835.1 or SEEPA511_RS19470. KEGG R01570; MetaNetX MNXR104887.
- H2O + UMP → phosphate + Uridine in the cytosol. 5-Nucleotidase (UMP) (EC 3.1.3.5), encoded by SEEPA511_RS19150 or SEEPA511_RS21895 or SEEPA511_RS07270. Rhea 29362; KEGG R00963; MetaNetX MNXR102032.
- dCMP + H2O → Deoxycytidine + phosphate in the cytosol. 5-Nucleotidase (dCMP) (EC 3.1.3.5, 3.1.3.89), encoded by SEEPA511_RS07270 or SEEPA511_RS21895 or SEEPA511_RS19150. Rhea 29366; KEGG R01664; MetaNetX MNXR102033.
- Deoxycytidine + H2O + H+ → Deoxyuridine + Ammonium in the cytosol. Deoxycytidine Deaminase (EC 3.5.4.5), encoded by (SEEPA511_RS15845 or WP_000553534.1) or SEEPA511_RS07500. Rhea 13436; KEGG R02485; MetaNetX MNXR97207.
- CMP + H2O → Cytidine + phosphate in the cytosol. 5-Nucleotidase (CMP) (EC 3.1.3.5, 3.1.3.91), encoded by SEEPA511_RS21895 or SEEPA511_RS19150 or SEEPA511_RS07270. Rhea 29370; KEGG R00511; MetaNetX MNXR102034.
- Cytidine + H2O + H+ → Ammonium + Uridine in the cytosol. Cytidine Deaminase (EC 3.5.4.5), encoded by (SEEPA511_RS15845 or WP_000553534.1) or SEEPA511_RS07500. Rhea 16072; KEGG R01878; MetaNetX MNXR97039.
- dTMP + H2O → phosphate + Thymidine in the cytosol. 5-Nucleotidase (dTMP) (EC 3.1.3.35, 3.1.3.5, 3.1.3.89), encoded by SEEPA511_RS07270 or SEEPA511_RS19150 or SEEPA511_RS21895. Rhea 11083; KEGG R01569; MetaNetX MNXR102035.

Genes: WP_000963846.1, WP_023211759.1, SEEPA511_RS02540, SEEPA511_RS15845, WP_000553534.1, SEEPA511_RS07500, SEEPA511_RS17305, SEEPA511_RS00545, WP_000976078.1, SEEPA511_RS03215, WP_011233093.1, WP_001281926.1, SEEPA511_RS19150, SEEPA511_RS21895, SEEPA511_RS07270, SEEPA511_RS04775, WP_000045169.1, WP_001182428.1, SEEPA511_RS22600, WP_000477835.1, SEEPA511_RS19470